A KEGG organism pathway
Organism: Enterococcus faecium DO (Prokaryotes > Bacteria > Bacilli > Enterococcus)
Genes are placed on KEGG's reference pathway by orthology. The organism may not use every step.

[Interactions and regulation (reference wiring, genes placed by orthology)]
  ptsI activates ptsH by phosphorylation.
  ptsH activates the complex of ptsG2/crr/HMPREF0351_13036 [crr] + HMPREF0351_13037 [ptsG], nagE/nagE2, ptsG2/crr/HMPREF0351_13036 [crr], scrA/HMPREF0351_10658 [scrA], bglPA group (bglPA, bglP2, bglF, bglP), the complex of HMPREF0351_10138 [treB] + ptsG2/crr/HMPREF0351_13036 [crr], the complex of lacE + lacF, the complex of celB2 group (celB2, chbC, celB, HMPREF0351_10329 [celB], HMPREF0351_10333 [celB], HMPREF0351_12955 [celB], HMPREF0351_13054 [celB], HMPREF0351_13089 [celB], HMPREF0351_12512 [celB], HMPREF0351_10813 [celB]) + celA group (celA, HMPREF0351_13055 [celA], HMPREF0351_12033 [celA], HMPREF0351_12516 [celA], HMPREF0351_10811 [celA]) + HMPREF0351_10332 [celC] group (HMPREF0351_10332 [celC], HMPREF0351_13056 [celC], HMPREF0351_12514 [celC], HMPREF0351_10812 [celC]), mltF group (mltF, mtlF, mtlA, mtlA2), the complex of manZ2 group (manZ2, HMPREF0351_10289 [manZ], HMPREF0351_10772 [manZ], HMPREF0351_10706 [manZ], HMPREF0351_12963 [manZ]) + manY2 group (manY2, manM, HMPREF0351_10288 [manY], HMPREF0351_10705 [manY], HMPREF0351_12964 [manY]) + manX group (manX, manX2, HMPREF0351_11792 [manXa], HMPREF0351_11504 [manXa], HMPREF0351_10703 [manXa], HMPREF0351_12967 [manXa], HMPREF0351_10769 [manX], HMPREF0351_11507 [manX]), the complex of gutN + gutA/srlB + HMPREF0351_11530 [srlA], the complex of HMPREF0351_11052 [gatB] + HMPREF0351_11053 [gatC] + HMPREF0351_11051 [gatA], the complex of HMPREF0351_11383 [ulaA]/HMPREF0351_10365 [ulaA]/HMPREF0351_11024 [ulaA] + HMPREF0351_11023 [ulaC] + sgaB/HMPREF0351_11384 [ulaB]/HMPREF0351_10362 [ulaB], the complex of manZ + manY, the complex of HMPREF0351_12919 [gfrD]/HMPREF0351_12883 [gfrD]/HMPREF0351_12240 [gfrD] + HMPREF0351_12918 [gfrC]/HMPREF0351_12241 [gfrC]/HMPREF0351_12882 [gfrC] + HMPREF0351_12917 [gfrB] group (HMPREF0351_12917 [gfrB], HMPREF0351_12242 [gfrB], HMPREF0351_10704 [gfrB], HMPREF0351_12881 [gfrB]) + HMPREF0351_12916 [gfrA] group (HMPREF0351_12916 [gfrA], HMPREF0351_10290 [gfrA], HMPREF0351_12880 [gfrA], HMPREF0351_12243 [gfrA]) and manP by phosphorylation.
  The complex of ptsG2/crr/HMPREF0351_13036 [crr] + HMPREF0351_13037 [ptsG] is linked to D-Glucose 6-phosphate (relation type not given).
  The complex of manZ2 group + manY2 group + manX group is linked to D-Mannose 6-phosphate (relation type not given).
  nagE/nagE2 is linked to N-Acetyl-D-glucosamine 6-phosphate (relation type not given).
  ptsG2/crr/HMPREF0351_13036 [crr] is linked to Maltose 6'-phosphate/D-Glucose 6-phosphate (relation type not given).
  The complex of HMPREF0351_12919 [gfrD]/HMPREF0351_12883 [gfrD]/HMPREF0351_12240 [gfrD] + HMPREF0351_12918 [gfrC]/HMPREF0351_12241 [gfrC]/HMPREF0351_12882 [gfrC] + HMPREF0351_12917 [gfrB] group + HMPREF0351_12916 [gfrA] group is linked to Fructoselysine 6-phosphate/Glucoselysine-6-phosphate (relation type not given).
  bglPA group is linked to Arbutin 6-phosphate/Salicin 6-phosphate (relation type not given).
  scrA/HMPREF0351_10658 [scrA] is linked to Sucrose 6-phosphate (relation type not given).
  ptsG2/crr/HMPREF0351_13036 [crr] is linked to Arbutin 6-phosphate/Salicin 6-phosphate/6-Phospho-beta-D-glucosyl-(1,4)-D-glucose (relation type not given).
  ptsG2/crr/HMPREF0351_13036 [crr] is linked to N-Acetylmuramic acid 6-phosphate (relation type not given).
  The complex of HMPREF0351_10138 [treB] + ptsG2/crr/HMPREF0351_13036 [crr] is linked to alpha,alpha'-Trehalose 6-phosphate (relation type not given).
  The complex of manZ + manY is linked to D-Glucosaminate-6-phosphate (relation type not given).
  The complex of HMPREF0351_11052 [gatB] + HMPREF0351_11053 [gatC] + HMPREF0351_11051 [gatA] is linked to Galactitol 1-phosphate (relation type not given).
  The complex of gutN + gutA/srlB + HMPREF0351_11530 [srlA] is linked to Sorbitol 6-phosphate (relation type not given).
  manP activates D-Mannose 6-phosphate by phosphorylation.
  mltF group is linked to D-Mannitol 1-phosphate (relation type not given).
  The complex of lacE + lacF is linked to Lactose 6'-phosphate (relation type not given).
  The complex of HMPREF0351_11383 [ulaA]/HMPREF0351_10365 [ulaA]/HMPREF0351_11024 [ulaA] + HMPREF0351_11023 [ulaC] + sgaB/HMPREF0351_11384 [ulaB]/HMPREF0351_10362 [ulaB] is linked to L-Ascorbate 6-phosphate (relation type not given).
  The complex of celB2 group + celA group + HMPREF0351_10332 [celC] group is linked to N,N'-Diacetylchitobiose 6'-phosphate/6-Phospho-beta-D-glucosyl-(1,4)-D-glucose (relation type not given).
  ptsH activates fruAB/fruA2/HMPREF0351_10725 [fruB] by phosphorylation.
  D-Glucose is linked to the complex of ptsG2/crr/HMPREF0351_13036 [crr] + HMPREF0351_13037 [ptsG] (relation type not given).
  D-Mannose is linked to the complex of manZ2 group + manY2 group + manX group (relation type not given).
  fruK is linked to beta-D-Fructose 1,6-bisphosphate (relation type not given).
  N-Acetyl-D-glucosamine is linked to nagE/nagE2 (relation type not given).
  Maltose/D-Glucose is linked to ptsG2/crr/HMPREF0351_13036 [crr] (relation type not given).
  Fructoselysine/Glucoselysine is linked to the complex of HMPREF0351_12919 [gfrD]/HMPREF0351_12883 [gfrD]/HMPREF0351_12240 [gfrD] + HMPREF0351_12918 [gfrC]/HMPREF0351_12241 [gfrC]/HMPREF0351_12882 [gfrC] + HMPREF0351_12917 [gfrB] group + HMPREF0351_12916 [gfrA] group (relation type not given).
  Sucrose is linked to scrA/HMPREF0351_10658 [scrA] (relation type not given).
  Arbutin/Salicin is linked to bglPA group (relation type not given).
  Arbutin/Salicin/Cellobiose is linked to ptsG2/crr/HMPREF0351_13036 [crr] (relation type not given).
  alpha,alpha-Trehalose is linked to the complex of HMPREF0351_10138 [treB] + ptsG2/crr/HMPREF0351_13036 [crr] (relation type not given).
  N-Acetylmuramate is linked to ptsG2/crr/HMPREF0351_13036 [crr] (relation type not given).
  D-Sorbitol is linked to the complex of gutN + gutA/srlB + HMPREF0351_11530 [srlA] (relation type not given).
  Galactitol is linked to the complex of HMPREF0351_11052 [gatB] + HMPREF0351_11053 [gatC] + HMPREF0351_11051 [gatA] (relation type not given).
  2-Amino-2-deoxy-D-gluconate is linked to the complex of manZ + manY (relation type not given).
  Lactose is linked to the complex of lacE + lacF (relation type not given).
  Mannitol is linked to mltF group (relation type not given).
  D-Mannose activates manP by phosphorylation.
  Ascorbate is linked to the complex of HMPREF0351_11383 [ulaA]/HMPREF0351_10365 [ulaA]/HMPREF0351_11024 [ulaA] + HMPREF0351_11023 [ulaC] + sgaB/HMPREF0351_11384 [ulaB]/HMPREF0351_10362 [ulaB] (relation type not given).
  Cellobiose/Chitobiose is linked to the complex of celB2 group + celA group + HMPREF0351_10332 [celC] group (relation type not given).

[Genes]
  ptsI (HMPREF0351_10962): PTS family phosphoenolpyruvate (PEP) porter component I [K08483; EC 2.7.3.9]
  ptsH (HMPREF0351_10961): PTS family porter component HPr [K02784]
  ptsG2 (HMPREF0351_11013): PTS family porter glucose-specific component IIABC [K02777; EC 2.7.1.-]
  crr (HMPREF0351_11798): PTS family glucose/glucoside (glc) porter component IIA [K02777; EC 2.7.1.-]
  HMPREF0351_13036: PTS family porter component IIA [K02777; EC 2.7.1.-]
  HMPREF0351_13037: PTS family porter component IIBC [K02779; EC 2.7.1.199]
  nagE (HMPREF0351_11011): PTS family porter, N-acetylglucosamine-specific component IIABC [K02804; EC 2.7.1.193]
  nagE2 (HMPREF0351_12626): PTS family N-acetylglucosamine (nag) porter component IIABC [K02804; EC 2.7.1.193]
  ptsG (HMPREF0351_10419): PTS family porter component IIABC [K20108; EC 2.7.1.208]
  HMPREF0351_10658: PTS family sucrose porter component IIABC [K02810; EC 2.7.1.211]
  scrA (HMPREF0351_11799): PTS family sucrose porter component IIBC [K02810; EC 2.7.1.211]
  bglPA (HMPREF0351_10450): PTS family porter component IIABC [K02757; EC 2.7.1.-]
  bglP2 (HMPREF0351_11993): PTS family glucose/glucoside (glc) porter component IIABC [K02757; EC 2.7.1.-]
  bglF (HMPREF0351_12921): PTS family beta-glucoside porter component IIABC [K02757; EC 2.7.1.-]
  bglP (HMPREF0351_10379): PTS family glucose/glucoside (glc) porter component IIABC [K02757; EC 2.7.1.-]
  HMPREF0351_10138: PTS family trehalose porter component IIABC [K02819; EC 2.7.1.201]
  manP (HMPREF0351_11043): PTS family fructose/mannitol (fru) porter component IIABC [K25814; EC 2.7.1.191]
  mltF (HMPREF0351_12308): PTS family fructose/mannitol porter component IIA [K02798; EC 2.7.1.197]
  mtlF (HMPREF0351_12313): PTS family fructose/mannitol porter component IIA [K02798; EC 2.7.1.197]
  mtlA (HMPREF0351_12309): PTS family fructose/mannitol porter component IIBC [K02800; EC 2.7.1.197]
  mtlA2 (HMPREF0351_12315): PTS family fructose/mannitol porter component IIBC [K02800; EC 2.7.1.197]
  lacF (HMPREF0351_10031): PTS family lactose-N,N'-diacetylchitobiose-beta-glucoside (lac) porter component IIA [K02786; EC 2.7.1.207]
  lacE (HMPREF0351_10032): PTS family lactose-N,N'-diacetylchitobiose-beta-glucoside (lac) porter component IIBC [K02788; EC 2.7.1.207]
  HMPREF0351_10332: PTS family lactose/cellobiose (lac) porter component IIA [K02759; EC 2.7.1.196, 2.7.1.205]
  HMPREF0351_13056: PTS family porter component IIA [K02759; EC 2.7.1.196, 2.7.1.205]
  HMPREF0351_12514: PTS family lactose-N,N'-diacetylchitobiose-beta-glucoside (lac) porter component IIA [K02759; EC 2.7.1.196, 2.7.1.205]
  HMPREF0351_10812: PTS family lactose/cellobiose porter component IIA [K02759; EC 2.7.1.196, 2.7.1.205]
  celA (HMPREF0351_10331): PTS family lactose/cellobiose (lac) porter component IIB [K02760; EC 2.7.1.196, 2.7.1.205]
  HMPREF0351_13055: PTS family porter component IIB [K02760; EC 2.7.1.196, 2.7.1.205]
  HMPREF0351_12033: PTS family lactose-N,N'-diacetylchitobiose-beta-glucoside (lac) porter component IIB [K02760; EC 2.7.1.196, 2.7.1.205]
  HMPREF0351_12516: PTS family lactose-N,N'-diacetylchitobiose-beta-glucoside (lac) porter component IIB [K02760; EC 2.7.1.196, 2.7.1.205]
  HMPREF0351_10811: PTS family lactose/cellobiose porter component IIB [K02760; EC 2.7.1.196, 2.7.1.205]
  HMPREF0351_10329: PTS family lactose/cellobiose (lac) porter component IIC [K02761]
  HMPREF0351_10333: PTS family lactose/cellobiose (lac) porter component IIC [K02761]
  HMPREF0351_12955: PTS family porter component IIC [K02761]
  HMPREF0351_13054: PTS family porter component IIC [K02761]
  HMPREF0351_13089: PTS family cellobiose porter component IIC [K02761]
  celB2 (HMPREF0351_12356): PTS family lactose-N,N'-diacetylchitobiose-beta-glucoside (lac) porter component IIBC [K02761]
  HMPREF0351_12512: PTS family lactose-N,N'-diacetylchitobiose-beta-glucoside (lac) porter component IIC [K02761]
  HMPREF0351_10813: PTS family lactose/cellobiose porter component IIC [K02761]
  chbC (HMPREF0351_11014): chitibiose transporter ChbC [K02761]
  celB (HMPREF0351_11060): PTS family cellobiose porter component IIC [K02761]
  HMPREF0351_11792: PTS family mannose/fructose/sorbose porter component IIA [K02793; EC 2.7.1.191]
  HMPREF0351_11504: PTS family mannose/fructose/sorbose porter component IIA [K02793; EC 2.7.1.191]
  HMPREF0351_10703: PTS family fructose/mannitol (fru) porter component IIA [K02793; EC 2.7.1.191]
  HMPREF0351_12967: PTS family mannose/fructose/sorbose porter component IIA [K02793; EC 2.7.1.191]
  HMPREF0351_10769: PTS family mannose/fructose/sorbose porter component IIB [K02794; EC 2.7.1.191]
  manX (HMPREF0351_10770): PTS family mannose/fructose/sorbose porter component IIAB [K02794; EC 2.7.1.191]
  HMPREF0351_11507: PTS family mannose/fructose/sorbose porter component IIB [K02794; EC 2.7.1.191]
  manX2 (HMPREF0351_11793): PTS family mannose/fructose/sorbose porter component IIB [K02794; EC 2.7.1.191]
  manY2 (HMPREF0351_11795): PTS family mannose/fructose/sorbose porter component IIC [K02795]
  HMPREF0351_10288: PTS family mannose/fructose/sorbose porter component IIC [K02795]
  manM (HMPREF0351_10771): PTS family mannose/fructose/sorbose porter component IIC [K02795]
  HMPREF0351_10705: PTS family fructose/mannitol (fru) porter component IIC [K02795]
  HMPREF0351_12964: PTS family mannose/fructose/sorbose porter component IIC [K02795]
  manZ2 (HMPREF0351_11794): PTS family mannose/fructose/sorbose porter component IID [K02796]
  HMPREF0351_10289: PTS family mannose/fructose/sorbose porter component IID [K02796]
  HMPREF0351_10772: PTS family mannose/fructose/sorbose porter component IID [K02796]
  HMPREF0351_10706: PTS family fructose/mannitol (fru) porter component IID [K02796]
  HMPREF0351_12963: PTS family mannose/fructose/sorbose porter component IID [K02796]
  HMPREF0351_12916: PTS family porter component IIA [K19506; EC 2.7.1.-]
  HMPREF0351_10290: PTS family mannose/fructose/sorbose porter component IIA [K19506; EC 2.7.1.-]
  HMPREF0351_12880: PTS family mannose/fructose/sorbose porter component IIA [K19506; EC 2.7.1.-]
  HMPREF0351_12243: PTS family mannose/fructose/sorbose porter component IIA [K19506; EC 2.7.1.-]
  HMPREF0351_12917: PTS family porter component IIB [K19507; EC 2.7.1.-]
  HMPREF0351_12242: PTS family mannose/fructose/sorbose porter component IIB [K19507; EC 2.7.1.-]
  HMPREF0351_10704: PTS family fructose/mannitol (fru) porter component IIB [K19507; EC 2.7.1.-]
  HMPREF0351_12881: PTS family mannose/fructose/sorbose porter component IIB [K19507; EC 2.7.1.-]
  HMPREF0351_12918: PTS family porter component IID [K19508]
  HMPREF0351_12241: PTS family mannose/fructose/sorbose porter component IIC [K19508]
  HMPREF0351_12882: PTS family porter component IIC [K19508]
  HMPREF0351_12919: PTS family mannose/fructose/sorbose porter component IID [K19509]
  HMPREF0351_12883: PTS family mannose/fructose/sorbose porter component IID [K19509]
  HMPREF0351_12240: PTS family mannose/fructose/sorbose porter component IID [K19509]
  manY (HMPREF0351_11509): PTS family mannose/fructose/sorbose porter component IIC [K17466]
  manZ (HMPREF0351_11508): PTS family mannose/fructose/sorbose porter component IID [K17467]
  gutA (HMPREF0351_11527): PTS family glucitol/sorbitol porter component IIA [K02781; EC 2.7.1.198]
  srlB (HMPREF0351_12326): PTS family glucitol/sorbitol porter component IIA [K02781; EC 2.7.1.198]
  gutN (HMPREF0351_11529): PTS family glucitol/sorbitol porter component IIBC [K02782; EC 2.7.1.198]
  HMPREF0351_11530: PTS family glucitol/sorbitol porter component IIC [K02783]
  HMPREF0351_11051: PTS family galactitol (gat) porter component IIA [K02773; EC 2.7.1.200]
  HMPREF0351_11052: PTS family galactitol (gat) porter component IIB [K02774; EC 2.7.1.200]
  HMPREF0351_11053: PTS family galactitol (gat) porter component IIC [K02775]
  HMPREF0351_11023: PTS family porter component IIA [K02821; EC 2.7.1.194]
  HMPREF0351_11384: PTS family lactose/cellobiose porter, enzyme I [K02822; EC 2.7.1.194]
  HMPREF0351_10362: PTS family porter component IIB [K02822; EC 2.7.1.194]
  sgaB (HMPREF0351_11025): PTS family porter component IIB [K02822; EC 2.7.1.194]
  HMPREF0351_11383: PTS family porter component IIC [K03475]
  HMPREF0351_10365: PTS family porter component IIC [K03475]
  HMPREF0351_11024: PTS family porter component IIC [K03475]
  fruAB (HMPREF0351_11611): PTS family fructose/mannitol (fru) porter component IIABC [K02770; EC 2.7.1.202]
  fruA2 (HMPREF0351_10726): PTS family fructose/mannitol (fru) porter component IIBC [K02770; EC 2.7.1.202]
  HMPREF0351_10725: PTS family fructose/mannitol (fru) porter component IIA [K02768; EC 2.7.1.202]
  fruK (HMPREF0351_11612): 1-phosphofructokinase [K00882; EC 2.7.1.56]

The pathway described above: Phosphotransferase system (PTS) - Enterococcus faecium DO
KEGG pathway efu02060
Class: Environmental Information Processing > Membrane transport
